One subsystem of Gut microbiome atlas model msp_0215, a genome-scale metabolic model of Dialister sp. Marseille-P5638 & CAG:357 (metagenomic species pangenome msp_0215): 9 reactions.
The model file names no subsystems; reactions are grouped by the subsystem or pathway that their identifiers have in BiGG, VMH, KEGG or MetaCyc, so a group may be only a fragment of its pathway.

reaction | equation | compartment | EC | gene rule | PMID
3-Fumarylpyruvate acylhydrolase | H2O + 3-Fumarylpyruvate => Pyruvate + H+ + Fumarate | cytosol | 3.7.1.5 | - | -
rxn01203 | 2,4-Dihydroxyhept-2-enedioate => Pyruvate + 4-Oxobutanoate | cytosol | 4.1.2.- | - | -
S-Adenosyl-L-methionine:catechol O-methyltransferase | S-Adenosyl-L-methionine + Arterenol => S-Adenosyl-homocysteine + H+ + L-Normetanephrine | cytosol | 2.1.1.6 | - | -
S-Adenosyl-L-methionine:catechol O-methyltransferase | S-Adenosyl-L-methionine + Homoprotocatechuate <=> S-Adenosyl-homocysteine + H+ + Homovanillate | cytosol | 2.1.1.6 | - | -
S-Adenosyl-L-methionine:catechol O-methyltransferase | S-Adenosyl-L-methionine + Dihydroxymandelic acid <=> S-Adenosyl-homocysteine + H+ + Vanillylmandelic acid | cytosol | 2.1.1.6 | - | -
S-Adenosyl-L-methionine:catechol O-methyltransferase | S-Adenosyl-L-methionine + L-Adrenaline => S-Adenosyl-homocysteine + H+ + L-Metanephrine | cytosol | 2.1.1.6 | - | -
S-Adenosyl-L-methionine:catechol O-methyltransferase | S-Adenosyl-L-methionine + Dopamine => S-Adenosyl-homocysteine + H+ + 3-Methoxytyramine | cytosol | 2.1.1.6 | - | -
3,4-Dihydroxyphenylethyleneglycol:NAD+ oxidoreductase | NADH + H+ + 3,4-Dihydroxymandelaldehyde => NAD + 3,4-Dihydroxyphenylethyleneglycol | cytosol | 1.1.1.1 | - | -
S-Adenosyl-L-methionine:catechol O-methyltransferase | S-Adenosyl-L-methionine + 3,4-Dihydroxyphenylethyleneglycol => S-Adenosyl-homocysteine + H+ + 3-Methoxy-4-hydroxyphenylethyleneglycol | cytosol | 2.1.1.6 | - | -

Subsystem: Tyrosine metabolism